A KEGG organism pathway
Organism: Halomicrobium sp. ZPS1 (Prokaryotes > Archaea > Methanobacteriota > Halomicrobium)
Genes are placed on KEGG's reference pathway by orthology. The organism may not use every step.
Only part of this genome's gene assignments is listed here.

Reactions:
* Agmatine => Putrescine. Agmatine + H2O <=> Putrescine + Urea (R01157, EC 3.5.3.11). Catalysed by agmatinase: GBQ70_11140.
* N4-Acetylaminobutanal => 4-Acetamidobutanoate. N4-Acetylaminobutanal + NAD+ + H2O <=> 4-Acetamidobutanoate + NADH + H+ (R05050, EC 1.2.1.3). Catalysed by aldehyde dehydrogenase (NAD+): GBQ70_14860.
* L-Arginine => L-Ornithine. L-Arginine + H2O <=> L-Ornithine + Urea (R00551, EC 3.5.3.1). Catalysed by arginase: rocF (GBQ70_00970).
* 4-Aminobutyraldehyde => 4-Aminobutanoate. 4-Aminobutyraldehyde + NADP+ + H2O <=> 4-Aminobutanoate + NADPH + H+ (R01986, EC 1.2.1.3). Catalysed by aldehyde dehydrogenase (NAD+): GBQ70_14860.
* 4-Aminobutyraldehyde => 4-Aminobutanoate. 4-Aminobutyraldehyde + NAD+ + H2O <=> 4-Aminobutanoate + NADH + H+ (R02549, EC 1.2.1.3). Catalysed by aldehyde dehydrogenase (NAD+): GBQ70_14860.
* Creatinine <=> Creatine. Creatinine + H2O <=> Creatine (R01884, EC 3.5.2.10). Catalysed by creatinine amidohydrolase: GBQ70_06050.
* L-erythro-4-Hydroxyglutamate => (4R)-4-Hydroxy-2-oxoglutarate. L-erythro-4-Hydroxyglutamate + 2-Oxoglutarate <=> (4R)-4-Hydroxy-2-oxoglutarate + L-Glutamate (R05052, EC 2.6.1.1). Catalysed by aspartate aminotransferase: GBQ70_01390.

Other genes on the map:
* GBQ70_09865: TIGR00300 family protein [K28013; EC 4.3.1.12]

The pathway described above: Arginine and proline metabolism - Halomicrobium sp. ZPS1
KEGG pathway hazp00330
Class: Metabolism > Amino acid metabolism
